Valine, leucine and isoleucine degradation in Clostridium cadaveris
Subsystem of 1529.18 (emmamglass/ProbioticsAndWomensHealth), a genome-scale metabolic model of Clostridium cadaveris. It holds 8 reactions and 4 genes.
The model file names no subsystems; reactions are grouped by the subsystem or pathway that their identifiers have in BiGG, VMH, KEGG or MetaCyc, so a group may be only a fragment of its pathway.
Identifiers like rhj:HZY79_16025 are KEGG genes, often of other species, which seem to stand in for this genome's matching genes.

1. 3-Hydroxy-2-methylpropanoate:NAD+ oxidoreductase, EC 1.1.1.31, 1.1.1.35
   (2R)-3-hydroxy-2-methylpropanoate + NAD ⇌ (2S)-2-methyl-3-oxopropanoate + NADH + H+  (cytosol)
   Genes: rhj:HZY79_16025

2. (S)-Methylmalonate semialdehyde:NAD+ oxidoreductase, EC 1.2.1.3
   3-Oxo-2-methylpropanoate + H2O + NAD ⇌ Methylmalonate + NADH + 2 H+  (cytosol)
   Genes: hhw:NCTC503_00479

3. L-Valine:NAD+ oxidoreductase(deaminating), EC 1.4.1.-, 1.4.1.23, 1.4.1.9
   L-Valine + H2O + NAD ⇌ NADH + NH3 + H+ + 3-Methyl-2-oxobutanoate  (cytosol)
   Genes: elim:B2M23_09100

4. 3-methyl-2-oxobutanoate dehydrogenase, EC 1.2.4.4
   TPP + H+ + 3-Methyl-2-oxobutanoate ⇌ CO2 + 2-Methyl-1-hydroxypropyl-TPP  (cytosol)
   Genes: sta:STHERM_c19760

5. 3-methyl-2-oxobutanoate dehydrogenase, 2-Methyl-1-hydroxypropyl-ThPP transforming, EC 1.2.4.4
   2-Methyl-1-hydroxypropyl-TPP + Lipoamide ⇌ TPP + S-(2-Methylpropionyl)-dihydrolipoamide  (cytosol)
   Genes: sta:STHERM_c19760

6. 3-methyl-2-oxobutanoate dehydrogenase, 4-Methyl-2-oxopentanoate transforming, EC 1.2.4.4
   4MOP + TPP + H+ ⇌ 3-Methyl-1-hydroxybutyl-TPP + CO2  (cytosol)
   Genes: sta:STHERM_c19760

7. 3-methyl-2-oxobutanoate dehydrogenase, 3-Methyl-2-oxopentanoate transforming, EC 1.2.4.4
   3MOP + TPP + H+ ⇌ 2-Methyl-1-hydroxybutyl-TPP + CO2  (cytosol)
   Genes: sta:STHERM_c19760

8. L-leucine:NAD+ oxidoreductase(deaminating), EC 1.4.1.9
   L-Leucine + H2O + NAD ⇌ 4MOP + NADH + NH3 + H+  (cytosol)
   Genes: elim:B2M23_09100